Aminoacyl-tRNA biosynthesis in Pseudomonas putida KT2440
Subsystem of RA4 (SystemsBioinformatics/pub-data), a genome-scale metabolic model of Pseudomonas putida KT2440. It holds 22 reactions and 24 genes.

1. L-Tyrosine:tRNA(Tyr) ligase (AMP-forming), EC 6.1.1.1
   ATP + L-Tyrosine + tRNA(Tyr) => Diphosphate + AMP + L-Tyrosyl-tRNA(Tyr)  (system)
   Genes: PP_0436

2. L-Alanine:tRNA(Ala) ligase (AMP-forming), EC 6.1.1.7
   ATP + L-Alanine + tRNA(Ala) => Diphosphate + AMP + L-Alanyl-tRNA  (system)
   Genes: PP_4474

3. L-Arginine:tRNA(Arg) ligase (AMP-forming), EC 6.1.1.19
   ATP + L-Arginine + tRNA(Arg) => Diphosphate + AMP + L-Arginyl-tRNA(Arg)  (system)
   Genes: PP_5089

4. L-Cysteine:tRNA(Cys) ligase (AMP-forming), EC 6.1.1.16
   ATP + L-Cysteine + tRNA(Cys) => Diphosphate + AMP + L-Cysteinyl-tRNA(Cys)  (system)
   Genes: PP_2905

5. L-Glutamate:tRNA(Gln) ligase (AMP-forming), EC 6.1.1.24
   ATP + L-Glutamate + tRNA(Gln) <=> Diphosphate + AMP + L-Glutamyl-tRNA(Gln)  (system)
   Genes: PP_1977

6. Glu-tRNA(Gln):L-glutamine amido-ligase(ADP-forming), EC 6.3.5.7
   ADP + Orthophosphate + L-Glutamate + Glutaminyl-tRNA <=> H2O + ATP + L-Glutamine + L-Glutamyl-tRNA(Gln)  (system)
   Genes: PP_0931 or PP_0613 or PP_0930

7. L-Glutamine:tRNA(Gln) ligase (AMP-forming), EC 6.1.1.18
   ATP + L-Glutamine + tRNA(Gln) <=> Diphosphate + AMP + Glutaminyl-tRNA  (system)
   Genes: PP_2904

8. glycine:tRNA(Gly) ligase (AMP-forming), EC 6.1.1.14
   ATP + Glycine + tRNA(Gly) => Diphosphate + AMP + Glycyl-tRNA(Gly)  (system)
   Genes: PP_0061 or PP_0060

9. L-Histidine:tRNA(His) ligase (AMP-forming), EC 6.1.1.21
   ATP + L-Histidine + tRNA(His) => Diphosphate + AMP + L-Histidyl-tRNA(His)  (system)
   Genes: PP_0854

10. L-Isoleucine:tRNA(Ile) ligase (AMP-forming), EC 6.1.1.5
   ATP + L-Isoleucine + tRNA(Ile) => Diphosphate + AMP + L-Isoleucyl-tRNA(Ile)  (system)
   Genes: PP_0603

11. L-Leucine:tRNA(Leu) ligase (AMP-forming), EC 6.1.1.4
   ATP + L-Leucine + tRNA(Leu) => Diphosphate + AMP + L-Leucyl-tRNA  (system)
   Genes: PP_4794

12. L-lysine:tRNALys ligase (AMP-forming), EC 6.1.1.6
   ATP + L-Lysine + tRNA(Lys) => Diphosphate + AMP + L-Lysyl-tRNA  (system)
   Genes: PP_1496

13. L-Methionine:tRNAMet ligase (AMP-forming), EC 6.1.1.10
   ATP + L-Methionine + tRNA(Met) => Diphosphate + AMP + L-Methionyl-tRNA  (system)
   Genes: PP_1097

14. L-Phenylalanine:tRNA(Ala) ligase (AMP-forming), EC 6.1.1.20
   ATP + L-Phenylalanine + tRNA(Phe) => Diphosphate + AMP + L-Phenylalanyl-tRNA(Phe)  (system)
   Genes: PP_2469 or PP_2470

15. L-proline:tRNA(Pro) ligase (AMP-forming), EC 6.1.1.15
   ATP + L-Proline + tRNA(Pro) => Diphosphate + AMP + L-Prolyl-tRNA(Pro)  (system)
   Genes: PP_1205

16. L-Serine:tRNA(Ser) ligase (AMP-forming), EC 6.1.1.11
   ATP + L-Serine + tRNA(Ser) => Diphosphate + AMP + L-Seryl-tRNA(Ser)  (system)
   Genes: PP_4000

17. L-Threonine:tRNA(Thr) ligase (AMP-forming), EC 6.1.1.3
   ATP + L-Threonine + tRNA(Thr) => Diphosphate + AMP + L-Threonyl-tRNA(Thr)  (system)
   Genes: PP_2465

18. L-Tryptophan -tRNA(Trp) ligase (AMP-forming), EC 6.1.1.2
   ATP + L-Tryptophan + tRNA(Trp) => Diphosphate + AMP + L-Tryptophanyl-tRNA(Trp)  (system)
   Genes: PP_1311

19. L-Valine:tRNAVal ligase (AMP-forming), EC 6.1.1.9
   ATP + L-Valine + tRNA(Val) => Diphosphate + AMP + L-Valyl-tRNA(Val)  (system)
   Genes: PP_0977

20. Asp-tRNA(Asn):L-glutamine amido-ligase (ADP-forming), EC 6.3.5.6
   ADP + Orthophosphate + L-Glutamate + L-Asparaginyl-tRNA(Asn) => H2O + ATP + L-Glutamine + L-Aspartyl-tRNA(Asn)  (system)
   Genes: PP_0931 or PP_0613 or PP_0930

21. L-Aspartate:tRNA(Asp) ligase (AMP-forming), EC 6.1.1.12, 6.1.1.23
   ATP + L-Aspartate + tRNA(Asp) => Diphosphate + AMP + L-Aspartyl-tRNA(Asp)  (system)
   Genes: PP_1213

22. L-serine:tRNASec ligase (AMP-forming), EC 6.1.1.11
   ATP + L-Serine + tRNA(Sec) => Diphosphate + AMP + L-Seryl-tRNA(Sec)  (system)
   Genes: PP_4000